Pathway: Biosynthesis of various siderophores - Pseudomonas monteilii SB3101
KEGG pathway pmot00975
Organism: Pseudomonas monteilii SB3101 (Prokaryotes > Bacteria > other Gammaproteobacteria > Pseudomonas)
Genes are placed on KEGG's reference pathway by orthology. The organism may not use every step.
Class: Metabolism > Biosynthesis of other secondary metabolites

[Reactions]
* N6-Hydroxy-L-lysine => N6-Acetyl-N6-hydroxy-L-lysine. Acetyl-CoA + N6-Hydroxy-L-lysine <=> CoA + N6-Acetyl-N6-hydroxy-L-lysine (R03168, EC 2.3.1.102). Catalysed by acetyl CoA:N6-hydroxylysine acetyl transferase: X970_17075.
* Links L-Aspartate 4-semialdehyde and L-2,4-Diaminobutanoate. L-Glutamate + L-Aspartate 4-semialdehyde <=> 2-Oxoglutarate + L-2,4-Diaminobutanoate (R06977, EC 2.6.1.76). Catalysed by diaminobutyrate-2-oxoglutarate transaminase: X970_16955.
